Glycerophospholipid metabolism in Lacticaseibacillus rhamnosus
Subsystem of Lactobacillus rhamnosus strain 893_LRHA (Tjmoutinho/Lactobacillus), a genome-scale metabolic model of Lacticaseibacillus rhamnosus. It holds 10 reactions and 9 genes.
The model file names no subsystems; reactions are grouped by the subsystem or pathway that their identifiers have in BiGG, VMH, KEGG or MetaCyc, so a group may be only a fragment of its pathway.

1. sn-Glycero-3-phosphocholine glycerophosphohydrolase, EC 3.1.4.2, 3.1.4.46
   H2O + Glycerophosphocholine -> H+ + Glycerol-3-phosphate + Choline  (cytosol)
   Genes: 47715__SBML_DOTqSBML_DOT__peg_._2067 or 47715__SBML_DOTqSBML_DOT__peg_._358 or 47715__SBML_DOTqSBML_DOT__peg_._494

2. sn-Glycerol-3-phosphate:NADP+ 2-oxidoreductase, EC 1.1.1.94
   NADP + Glycerol-3-phosphate <-> NADPH + H+ + Glycerone-phosphate  (cytosol)
   Genes: 47715__SBML_DOTqSBML_DOT__peg_._2634 or 47715__SBML_DOTqSBML_DOT__peg_._2634

3. sn-Glycerol-3-phosphate:NAD+ 2-oxidoreductase, EC 1.1.1.8, 1.1.1.94
   NAD + Glycerol-3-phosphate <-> NADH + H+ + Glycerone-phosphate  (cytosol)
   Genes: 47715__SBML_DOTqSBML_DOT__peg_._2634 or 47715__SBML_DOTqSBML_DOT__peg_._2634

4. Acyl-CoA:glycerone-phosphate O-acyltransferase, EC 2.3.1.42
   Glycerone-phosphate + Acyl-CoA <-> CoA + Acylglycerone phosphate  (cytosol)
   Genes: 47715__SBML_DOTqSBML_DOT__peg_._2151

5. sn-Glycerol-3-phosphate:(acceptor) 2-oxidoreductase, EC 1.1.5.3, 1.1.99.5
   FAD + H+ + Glycerol-3-phosphate <-> Glycerone-phosphate + FADH2  (cytosol)
   Genes: 47715__SBML_DOTqSBML_DOT__peg_._1581

6. sn-Glycero-3-phosphoethanolamine glycerophosphohydrolase, EC 3.1.4.2, 3.1.4.46
   H2O + Glycerophosphoethanolamine <-> H+ + Glycerol-3-phosphate + Aminoethanol  (cytosol)
   Genes: 47715__SBML_DOTqSBML_DOT__peg_._2067 or 47715__SBML_DOTqSBML_DOT__peg_._358 or 47715__SBML_DOTqSBML_DOT__peg_._494

7. CTP:sn-glycerol-3-phosphate cytidylyltransferase, EC 2.7.7.39
   CTP + Glycerol-3-phosphate -> PPi + CDPglycerol  (cytosol)

8. ethanolamine ammonia-lyase (acetaldehyde-forming), EC 4.3.1.7
   Aminoethanol <-> NH3 + Acetaldehyde  (cytosol)
   Genes: 47715__SBML_DOTqSBML_DOT__peg_._511

9. ATP:choline phosphotransferase, EC 2.7.1.32
   ATP + Choline <-> ADP + H+ + Phosphocholine  (cytosol)
   Genes: 47715__SBML_DOTqSBML_DOT__peg_._49

10. CTP:ethanolamine-phosphate cytidylyltransferase, EC 2.7.7.14
   CTP + Phosphoethanolamine <-> PPi + CDPethanolamine  (cytosol)
   Genes: 47715__SBML_DOTqSBML_DOT__peg_._137